2702.185 (emmamglass/bacterialvaginosis_interactions): genome-scale metabolic model of Gardnerella vaginalis
File 2702.185.sbml in the GitHub repository emmamglass/bacterialvaginosis_interactions.

The model has 796 reactions, 855 metabolites and 385 genes. Metabolites by compartment: cytosol 738, extracellular 117.
The model file names no subsystems; reactions are grouped by the subsystem or pathway that their identifiers have in BiGG, VMH, KEGG or MetaCyc, so a group may be only a fragment of its pathway.

Subsystems (reactions, genes):
- Exchange and demand reactions: 118, 0
- Reactions with no subsystem: 95, 40
- Transport: 66, 0
- Purine metabolism: 57, 54
- Pyrimidine metabolism: 34, 36
- Fatty acid biosynthesis: 33, 5
- Metabolism of xenobiotics by cytochrome P450: 20, 2
- Glycolysis / Gluconeogenesis: 17, 24
- Cysteine and methionine metabolism: 15, 16
- Pentose phosphate pathway: 14, 19
- Phenylalanine, tyrosine and tryptophan biosynthesis: 13, 15
- Arginine and proline metabolism: 13, 11
- One carbon pool by folate: 13, 8
- Amino sugar and nucleotide sugar metabolism: 11, 10
- Starch and sucrose metabolism: 11, 13
- Glycine, serine and threonine metabolism: 10, 11
- Alanine, aspartate and glutamate metabolism: 10, 11
- Nicotinate and nicotinamide metabolism: 10, 14
- Phenylalanine metabolism: 9, 10
- Terpenoid backbone biosynthesis: 9, 7
- Pantothenate and CoA biosynthesis: 9, 6
- Porphyrin and chlorophyll metabolism: 8, 9
- Folate biosynthesis: 8, 4
- Peptidoglycan biosynthesis: 8, 6
- Ubiquinone and other terpenoid-quinone biosynthesis: 7, 5
- Fructose and mannose metabolism: 7, 8
- Thiamine metabolism: 7, 5
- Streptomycin biosynthesis: 6, 7
- Sphingolipid metabolism: 6, 8
- Drug metabolism - other enzymes: 6, 4
- Glycerophospholipid metabolism: 6, 5
- Tyrosine metabolism: 5, 5
- Propanoate metabolism: 5, 7
- Riboflavin metabolism: 5, 4
- Galactose metabolism: 5, 8
- Glyoxylate and dicarboxylate metabolism: 4, 5
- Selenocompound metabolism: 4, 10
- Pyruvate metabolism: 4, 7
- Butanoate metabolism: 4, 3
- Valine, leucine and isoleucine degradation: 4, 3
- Glycerolipid metabolism: 4, 6
- Drug metabolism - cytochrome P450: 4, 2
- Lysine biosynthesis: 3, 5
- Carbon fixation in photosynthetic organisms: 3, 4
- Valine, leucine and isoleucine biosynthesis: 3, 3
- D-Glutamine and D-glutamate metabolism: 3, 5
- Aminobenzoate degradation: 3, 3
- Taurine and hypotaurine metabolism: 3, 3
- Vitamin B6 metabolism: 3, 2
- D-Alanine metabolism: 2, 4
- Nitrogen metabolism: 2, 3
- Glutathione metabolism: 2, 1
- Chloroalkane and chloroalkene degradation: 2, 3
- Naphthalene degradation: 2, 2
- Fatty Acid Degradation: 2, 3
- Biotin metabolism: 2, 2
- Methane metabolism: 2, 2
- Pentose and glucuronate interconversions: 2, 3
- Tryptophan metabolism: 2, 3
- Inositol phosphate metabolism: 2, 1
- Aminoacyl-tRNA biosynthesis: 2, 2
- pyoverdine I biosynthesis: 2, 0
- hypotaurine degradation: 2, 0
- archaetidylserine and archaetidylethanolamine biosynthesis: 2, 0
- Carotenoid biosynthesis: 2, 0
- fructoselysine and psicoselysine degradation: 2, 0
- Histidine metabolism: 1, 1
- Synthesis and degradation of ketone bodies: 1, 1
- molybdenum cofactor biosynthesis: 1, 2
- Biosynthesis of ansamycins: 1, 2
- Glycosphingolipid biosynthesis - ganglio series: 1, 2
- S-methyl-5'-thioadenosine degradation III: 1, 2
- Fatty acid elongation: 1, 1
- Limonene and pinene degradation: 1, 1
- Caprolactam degradation: 1, 1
- Steroid hormone biosynthesis: 1, 1
- Sulfur metabolism: 1, 1
- Citrate cycle (TCA cycle): 1, 2
- enterobacterial common antigen biosynthesis: 1, 1
- Styrene degradation: 1, 2
- Ascorbate and aldarate metabolism: 1, 1
- Butirosin and neomycin biosynthesis: 1, 1
- Retinol metabolism: 1, 1
- lactose degradation II: 1, 1
- superpathway of seleno-compound metabolism: 1, 2
- cyanate degradation: 1, 1
- base-degraded thiamine salvage: 1, 1
- Chlorocyclohexane and chlorobenzene degradation: 1, 1
- indole-3-acetate degradation: 1, 0
- L-proline biosynthesis II (from arginine): 1, 0
- assimilatory sulfate reduction II: 1, 0
- poly(ribitol phosphate) wall teichoic acid biosynthesis I (B. subtilis): 1, 0
- superpathway of phospholipid biosynthesis I (bacteria): 1, 0
- superpathway of ergosterol biosynthesis I: 1, 0
- L-methionine biosynthesis IV (archaea): 1, 0
- cellulose degradation I (cellulosome): 1, 0
- formaldehyde assimilation I (serine pathway): 1, 0
- nitrogen fixation II (flavodoxin): 1, 0
- nitrite-dependent anaerobic methane oxidation: 1, 0
- hydrogen production I: 1, 0
- iron reduction and absorption: 1, 0
- nitrogen fixation I (ferredoxin): 1, 0
- 1,3-propanediol biosynthesis (engineered): 1, 0

Biomass reaction Biomass Reaction: 0.4 Protein biosynthesis + 0.15 RNA transcription + 0.05 DNA replication + 0.05 Lipid + 0.2 Cell Wall polymer + 0.2 Cofactor Pool + 20 H2O + 20 ATP => Biomass + 20 ADP + 20 Phosphate